One subsystem of Path2Models BMID000000141489, a genome-scale metabolic model of Paenibacillus mucilaginosus 3016: 69 reactions and 51 genes.
The model assigns no subsystems; reactions are grouped by the KEGG pathway of their KEGG reaction, so a group may be only a fragment of its pathway. Arrows are two-way because the pipeline did not curate directions.

reaction | equation | compartment | EC | gene rule | PMID
ATP:UMP phosphotransferase | UDP + ADP <-> ATP + UMP(2-) | intracellular | 2.7.4.14, 2.7.4.22, 2.7.4.25, 2.7.4.4 | PM3016_5125 or PM3016_3002 | -
UMP:diphosphate phospho-alpha-D-ribosyltransferase | uracil + 5-phosphoribosyl diphosphate <-> diphosphate(3-) + UMP(2-) | intracellular | 2.4.2.9 | PM3016_42 or PM3016_5410 | -
Orotidine-5'-phosphate:diphosphate phospho-alpha-D-ribosyl-transferase | orotate + 5-phosphoribosyl diphosphate <-> diphosphate(3-) + orotidine 5'-phosphate(3-) | intracellular | 2.4.2.10 | PM3016_5404 | -
orotidine-5'-phosphate carboxy-lyase (UMP-forming) | H(+) + orotidine 5'-phosphate(3-) <-> CO(2) + UMP(2-) | intracellular | 4.1.1.23 | PM3016_5405 | -
ATP:uridine 5'-phosphotransferase | H(+) + ADP + UMP(2-) <-> uridine + ATP | intracellular | 2.7.1.48 | PM3016_2177 or PM3016_3324 | -
UTP:uridine 5'-phosphotransferase | 2 H(+) + UDP + UMP(2-) <-> UTP (3-) + uridine | intracellular | 2.7.1.48 | PM3016_2177 or PM3016_3324 | -
GTP:uridine 5'-phosphotransferase | H(+) + uridine + GTP <-> H(+) + GDP(2-) + UMP(2-) | intracellular | 2.7.1.48 | PM3016_2177 or PM3016_3324 | -
GTP:cytidine 5'-phosphotransferase | H(+) + cytidine + GTP <-> H(+) + GDP(2-) + CMP | intracellular | 2.7.1.-, 2.7.1.48 | PM3016_2177 or PM3016_3324 | -
ITP:uridine 5'-phosphotransferase | 2 H(+) + UMP(2-) + IDP <-> uridine + ITP(3-) | intracellular | 2.7.1.48 | PM3016_2177 or PM3016_3324 | -
ITP:cytidine 5'-phosphotransferase | 2 H(+) + CMP + IDP <-> cytidine + ITP(3-) | intracellular | 2.7.1.48 | PM3016_2177 or PM3016_3324 | -
ATP:cytidine 5'-phosphotransferase | H(+) + CMP + ADP <-> ATP + cytidine | intracellular | 2.7.1.-, 2.7.1.48, 2.7.1.76 | PM3016_2177 or PM3016_3324 | -
UTP:cytidine 5'-phosphotransferase | 2 H(+) + UDP + CMP <-> UTP (3-) + cytidine | intracellular | 2.7.1.48 | PM3016_2177 or PM3016_3324 | -
dATP:cytidine 5'-phosphotransferase | H(+) + CMP + dADP <-> dATP + cytidine | intracellular | 2.7.1.48 | PM3016_2177 or PM3016_3324 | -
dGTP:cytidine 5'-phosphotransferase | 2 H(+) + CMP + dGDP <-> cytidine + dGTP(3-) | intracellular | 2.7.1.48 | PM3016_2177 or PM3016_3324 | -
dTTP:cytidine 5'-phosphotransferase | 2 H(+) + dTDP + CMP <-> cytidine + dTTP(3-) | intracellular | 2.7.1.48 | PM3016_2177 or PM3016_3324 | -
dCTP:cytidine 5'-phosphotransferase | 2 H(+) + CMP + dCDP <-> cytidine + dCTP(3-) | intracellular | 2.7.1.48 | PM3016_2177 or PM3016_3324 | -
dUTP:cytidine 5'-phosphotransferase | 2 H(+) + CMP + dUDP <-> cytidine + dUTP(3-) | intracellular | 2.7.1.48 | PM3016_2177 or PM3016_3324 | -
Cytidine-5'-monophosphate phosphohydrolase | H2O + CMP <-> cytidine + phosphate | intracellular | 3.1.3.1, 3.1.3.2, 3.1.3.5 | PM3016_1606 | -
Cytidine aminohydrolase | H(+) + H2O + cytidine <-> NH4(+) + uridine | intracellular | 3.5.4.5 | PM3016_4696 or PM3016_5560 | -
UTP:ammonia ligase (ADP-forming) | 2 H(+) + CTP(3-) + ADP + phosphate <-> UTP (3-) + NH4(+) + ATP | intracellular | 6.3.4.2 | PM3016_7183 | -
dCMP aminohydrolase | H(+) + H2O + dCMP(2-) <-> NH4(+) + dUMP | intracellular | 3.5.4.12, 3.5.4.14 | PM3016_5613 | -
ATP:dUMP phosphotransferase | dUDP + ADP <-> dUMP + ATP | intracellular | 2.7.4.14, 2.7.4.22, 2.7.4.25, 2.7.4.4, 2.7.4.9, 2.7.4.- | PM3016_7165 | -
ATP:deoxyuridine 5'-phosphotransferase | H(+) + dUMP + ADP <-> ATP + 2'-deoxyuridine | intracellular | 2.7.1.21, 2.7.1.76 | PM3016_6931 | -
Deoxycytidine aminohydrolase | H(+) + H2O + 2'-deoxycytidine <-> NH4(+) + 2'-deoxyuridine | intracellular | 3.5.4.14, 3.5.4.5 | PM3016_4696 or PM3016_5560 | -
deoxyuridine:orthophosphate 2-deoxy-D-ribosyltransferase | 2'-deoxyuridine + phosphate <-> uracil + 2-deoxy-alpha-D-ribose 1-phosphate(2-) | intracellular | 2.4.2.1, 2.4.2.2, 2.4.2.23, 2.4.2.4 | PM3016_2950 or PM3016_2951 or PM3016_4693 | -
5,10-Methylenetetrahydrofolate:dUMP C-methyltransferase | (6R)-5,10-methylenetetrahydrofolate + dUMP <-> dTMP + dihydrofolate(2-) | intracellular | 2.1.1.45 | PM3016_848 | -
ATP:dTMP phosphotransferase | dTDP + ADP <-> dTMP + ATP | intracellular | 2.7.4.12, 2.7.4.9 | PM3016_7165 | -
Thymidylate 5'-phosphohydrolase | H2O + dTMP <-> thymidine + phosphate | intracellular | 3.1.3.35, 3.1.3.5 | PM3016_1606 | -
ATP:thymidine 5'-phosphotransferase | H(+) + dTMP + ADP <-> ATP + thymidine | intracellular | 2.7.1.21 | PM3016_6931 | -
dUTP nucleotidohydrolase | H2O + dUTP(3-) <-> H(+) + diphosphate(3-) + dUMP | intracellular | 3.6.1.19, 3.6.1.23 | PM3016_6103 | -
UTP:RNA uridylyltransferase | diphosphate(3-) + A 3'-phosphopolynucleotide <-> UTP (3-) + A 3'-phosphopolynucleotide | intracellular | 2.7.7.48, 2.7.7.52, 2.7.7.6 | PM3016_5249 or PM3016_7041 or PM3016_7074 or PM3016_7075 or PM3016_7184 | -
polyribonucleotide:phosphate uridylyltransferase | UDP + A 3'-phosphopolynucleotide <-> A 3'-phosphopolynucleotide + phosphate | intracellular | 2.7.7.8 | PM3016_5106 | -
CTP:RNA cytidylyltransferase (DNA-directed) | A 3'-phosphopolynucleotide + CTP(3-) <-> diphosphate(3-) + A 3'-phosphopolynucleotide | intracellular | 2.7.7.48, 2.7.7.6 | PM3016_5249 or PM3016_7041 or PM3016_7074 or PM3016_7075 or PM3016_7184 | -
polyribonucleotide:phosphate cytidylyltransferase | CDP + A 3'-phosphopolynucleotide <-> A 3'-phosphopolynucleotide + phosphate | intracellular | 2.7.7.8 | PM3016_5106 | -
Deoxycytidine triphosphate:DNA deoxynucleotidyltransferase (DNA-directed) | diphosphate(3-) + DNA <-> dCTP(3-) + DNA | intracellular | 2.7.7.7 | PM3016_1590 or PM3016_1620 or PM3016_1929 or PM3016_2 or PM3016_5605 or PM3016_7162 or PM3016_7174 | -
dCTP:uridine 5'-phosphotransferase | 2 H(+) + dCDP + UMP(2-) <-> uridine + dCTP(3-) | intracellular | 2.7.1.48 | PM3016_2177 or PM3016_3324 | -
ATP:dCDP phosphotransferase | H(+) + ATP + dCDP <-> dCTP(3-) + ADP | intracellular | 2.7.4.6 | PM3016_2820 or PM3016_3027 | -
dATP:uridine 5'-phosphotransferase | H(+) + dADP + UMP(2-) <-> dATP + uridine | intracellular | 2.7.1.48 | PM3016_2177 or PM3016_3324 | -
dGTP:uridine 5'-phosphotransferase | 2 H(+) + dGDP + UMP(2-) <-> uridine + dGTP(3-) | intracellular | 2.7.1.48 | PM3016_2177 or PM3016_3324 | -
dTTP:uridine 5'-phosphotransferase | 2 H(+) + dTDP + UMP(2-) <-> uridine + dTTP(3-) | intracellular | 2.7.1.48 | PM3016_2177 or PM3016_3324 | -
deoxythymidine triphosphate:DNA deoxynucleotidyltransferase (DNA-directed) | diphosphate(3-) + DNA <-> dTTP(3-) + DNA | intracellular | 2.7.7.7 | PM3016_1590 or PM3016_1620 or PM3016_1929 or PM3016_2 or PM3016_5605 or PM3016_7162 or PM3016_7174 | -
ATP:dTDP phosphotransferase | H(+) + dTDP + ATP <-> dTTP(3-) + ADP | intracellular | 2.7.4.6 | PM3016_2820 or PM3016_3027 | -
dUTP:uridine 5'-phosphotransferase | 2 H(+) + dUDP + UMP(2-) <-> uridine + dUTP(3-) | intracellular | 2.7.1.48 | PM3016_2177 or PM3016_3324 | -
ATP:dUDP phosphotransferase | H(+) + ATP + dUDP <-> dUTP(3-) + ADP | intracellular | 2.7.4.6 | PM3016_2820 or PM3016_3027 | -
Uridine 5'-monophosphate phosphohydrolase | H2O + UMP(2-) <-> uridine + phosphate | intracellular | 3.1.3.1, 3.1.3.2, 3.1.3.25, 3.1.3.31, 3.1.3.5, 3.1.4.16 | PM3016_1606 | -
Uridine triphosphate pyrophosphohydrolase | H(+) + diphosphate(3-) + UMP(2-) <-> UTP (3-) + H2O | intracellular | 3.1.3.31, 3.1.4.1, 3.6.1.19, 3.6.1.23, 3.6.1.8, 3.6.1.9 | PM3016_6103 | -
ATP:UDP phosphotransferase | H(+) + UDP + ATP <-> UTP (3-) + ADP | intracellular | 2.7.4.6 | PM3016_2820 or PM3016_3027 | -
UTP:L-glutamine amido-ligase (ADP-forming) | 2 H(+) + CTP(3-) + ADP + L-glutamate + phosphate <-> UTP (3-) + H2O + ATP + L-glutamine zwitterion | intracellular | 6.3.4.2 | PM3016_7183 | -
hydrogen-carbonate:L-glutamine amido-ligase (ADP-forming, carbamate-phosphorylating) | H2O + 2 ATP + L-glutamine zwitterion + bicarbonate <-> 2 H(+) + carbamoyl phosphate(2-) + 2 ADP + L-glutamate + phosphate | intracellular | 6.3.5.5 | PM3016_5406 or PM3016_5407 | -
carbamoyl-phosphate:L-aspartate carbamoyltransferase | H(+) + N-carbamoyl-L-aspartate(2-) + phosphate <-> carbamoyl phosphate(2-) + L-aspartate(1-) | intracellular | 2.1.3.2 | PM3016_5409 | -
Cytidine:orthophosphate alpha-D-ribosyltransferase | cytidine + phosphate <-> alpha-D-ribose 1-phosphate(2-) + cytosine | intracellular | 2.4.2.2 | PM3016_4692 | -
Cytidine ribohydrolase | H2O + cytidine <-> beta-D-ribose + cytosine | intracellular | 3.2.2.1, 3.2.2.3, 3.2.2.8 | PM3016_4692 | -
(S)-dihydroorotate:fumarate oxidoreductase | orotate + succinate(2-) <-> (S)-dihydroorotate + fumarate(2-) | intracellular | 1.3.98.1 | PM3016_1941 | -
(S)-dihydroorotate amidohydrolase | H2O + (S)-dihydroorotate <-> H(+) + N-carbamoyl-L-aspartate(2-) | intracellular | 3.5.2.3 | PM3016_5408 | -
(S)-dihydroorotate:quinone oxidoreductase | orotate + a quinol <-> a quinone + (S)-dihydroorotate | intracellular | 1.3.5.2 | PM3016_1941 | -
(S)-dihydroorotate:NAD+ oxidoreductase | H(+) + NADH(2-) + orotate <-> (S)-dihydroorotate + NAD(+) | intracellular | 1.3.1.14, 1.3.3.2, 1.3.99.11 | PM3016_1941 | -
5,6-Dihydrouracil amidohydrolase | H2O + 5,6-dihydrouracil <-> H(+) + N-carbamoyl-beta-alaninate | intracellular | 3.5.2.2 | PM3016_2733 | -
ATP:CDP phosphotransferase | H(+) + CDP + ATP <-> CTP(3-) + ADP | intracellular | 2.7.4.3, 2.7.4.6 | PM3016_2820 or PM3016_3027 | -
ATP:CMP phosphotransferase | CDP + ADP <-> ATP + CMP | intracellular | 2.7.4.14, 2.7.4.25, 2.7.4.3 | PM3016_3002 | -
5,6-Dihydrothymine amidohydrolase | H2O + 5,6-dihydrothymine <-> H(+) + 3-ureido-isobutyrate | intracellular | 3.5.2.2 | PM3016_2733 | -
ATP:pseudouridine 5'-phosphotransferase | H(+) + pseudouridine 5'-phosphate(2-) + ADP <-> ATP + pseudouridine | intracellular | 2.7.1.83 | PM3016_3633 | -
2',3'-Cyclic UMP 3'-nucleotidohydrolase | H2O + 2',3'-cyclic UMP <-> H(+) + 3'-UMP | intracellular | 3.1.4.16 | PM3016_6481 | -
2',3'-Cyclic CMP 3'-nucleotidohydrolase | H2O + 2',3'-cyclic CMP <-> H(+) + 3'-CMP | intracellular | 3.1.4.16 | PM3016_6481 | -
2'-Deoxyuridine 5'-diphosphate:oxidized-thioredoxin 2'-oxidoreductase | thioredoxin + UDP <-> thioredoxin disulfide + H2O + dUDP | intracellular | 1.17.4.1 | PM3016_1991 or PM3016_6461 or PM3016_6464 | -
NADPH:oxidized-thioredoxin oxidoreductase | H(+) + thioredoxin disulfide + NADPH <-> thioredoxin + NADP(+) | intracellular | 1.6.4.5, 1.8.1.9 | PM3016_1135 or PM3016_186 or PM3016_3318 or PM3016_6626 | -
2'-Deoxycytidine diphosphate:oxidized-thioredoxin 2'-oxidoreductase | thioredoxin + CDP <-> thioredoxin disulfide + H2O + dCDP | intracellular | 1.17.4.1 | PM3016_1991 or PM3016_6461 or PM3016_6464 | -
ATP:dCMP phosphotransferase | dCDP + ADP <-> dCMP(2-) + ATP | intracellular | 2.7.4.14, 2.7.4.25, 2.7.4.- | PM3016_3002 | -
2'-Deoxycytidine 5'-monophosphate phosphohydrolase | H2O + dCMP(2-) <-> 2'-deoxycytidine + phosphate | intracellular | 3.1.3.-, 3.1.3.5 | PM3016_1606 | -
dCDP nucleotidohydrolase | H2O + dCDP <-> H(+) + dCMP(2-) + phosphate | intracellular | 3.6.1.12, 3.6.1.15, 3.6.1.19, 3.6.1.6, 3.6.1.9 | PM3016_3002 | -

Subsystem: Pyrimidine metabolism